The Consensus Genome-Scale Metabolic Model of Yeast (hongzhonglu/digital_cell_course): Alternate carbon metabolism
Organism: Saccharomyces cerevisiae S288C
13 reactions and 7 genes.

1. D-arabinose 1-dehydrogenase (NAD), EC 1.1.1.116
   D-arabinose + NAD => D-arabinono-1,4-lactone + H+ + NADH  (cytoplasm)
   Genes: ARA2 [YMR041C]
   Evidence: PMID 17097644
   KEGG R01574; MetaNetX MNXR95907

2. D-arabinono-1,4-lactone oxidase, EC 1.1.3.37
   D-arabinono-1,4-lactone + oxygen => dehydro-D-arabinono-1,4-lactone + H+ + hydrogen peroxide  (cytoplasm)
   Genes: ALO1 [YML086C]
   Evidence: PMID 10508108
   KEGG R02715; MetaNetX MNXR107687
   Note: model.S(601,283) curated (PR #222) | rxnDirection curated (PR #227)

3. 2-Deoxy-D-glucose 6-phosphate phosphohydrolase, EC 3.1.3.68
   H2O + 2-deoxy-D-glucose 6-phosphate <=> phosphate + 2-deoxy-D-glucose  (cytoplasm)
   Genes: DOG2 [YHR043C] or DOG1 [YHR044C]
   KEGG R02587; MetaNetX MNXR94794
   Note: added after new annotation (PR #142)

4. Fatty aldehyde dehydrogenase HFD1 (EC 1.2.1.3)
   H2O + NAD + trans-3-Chloroallyl aldehyde <=> 2 H+ + NADH + trans-3-Chloroacrylic acid  (cytoplasm)
   Genes: HFD1 [YMR110C]
   KEGG R05237; MetaNetX MNXR109413
   Note: added after new annotation (PR #142) | model.S(942,3664) curated (PR #222) | model.S(947,3664) curated (PR #222)

5. Fatty aldehyde dehydrogenase HFD1 (EC 1.2.1.3)
   H2O + NAD + cis-3-Chloroallyl aldehyde <=> 2 H+ + NADH + cis-3-Chloroacrylic acid  (cytoplasm)
   Genes: HFD1 [YMR110C]
   KEGG R05238; MetaNetX MNXR109414
   Note: added after new annotation (PR #142) | model.S(942,3665) curated (PR #222) | model.S(947,3665) curated (PR #222)

6. Chloroacetaldehyde:NAD+ oxidoreductase, EC 1.2.1.3
   H2O + NAD + Chloroacetaldehyde <=> 2 H+ + NADH + Chloroacetic acid  (cytoplasm)
   Genes: HFD1 [YMR110C]
   KEGG R05286; MetaNetX MNXR109457
   Note: added after new annotation (PR #142) | model.S(601,3666) curated (PR #222)

7. Aldehyde:NAD+ oxidoreductase, EC 1.2.1.3
   H2O + NAD + Perillyl aldehyde <=> 2 H+ + NADH + Perillic acid  (cytoplasm)
   Genes: HFD1 [YMR110C]
   KEGG R06366; MetaNetX MNXR110183
   Note: added after new annotation (PR #142) | model.S(601,3667) curated (PR #222)

8. beta-glucosidase (methyl-alpha-D-glucoside), EC 3.2.1.21
   H2O + methyl alpha-D-glucopyranoside <=> D-glucose + methanol  (cytoplasm)
   MetaNetX MNXR142673
   Note: added after the Biolog update (PR #149); seed:rxn09978;methyl alpha-D-glucopyranoside_C Source | MetaNetX ID curated (PR #220)

9. arabinose reductase (D-arabinose)
   D-arabinose + H+ + NADPH => NADP(+) + D-arabinitol  (cytoplasm)
   Note: added after the Biolog update (PR #149); D-arabinose_C Source

10. D-arabinose 1-dehydrogenase (NADP), EC 1.1.1.117
   D-arabinose + NADP(+) => D-arabinono-1,4-lactone + H+ + NADPH  (cytoplasm)
   Genes: ARA1 [YBR149W]
   KEGG R01575; MetaNetX MNXR95908

11. Carboxylic ester hydrolases, EC 3.1.1.-, 3.1.1.2
   acetate + H+ + Hydroquinone => H2O + 4-hydroxyphenyl acetate  (cytoplasm)
   KEGG R06893; MetaNetX MNXR110621
   Note: metabolites observed in metabolomics data (PR #156)

12. 3-oxopropanoate carboxy-lyase, EC 4.1.1.-, 4.2.1.155
   H+ + 3-oxopropanoate => acetaldehyde + CO2  (cytoplasm)
   KEGG R06973; MetaNetX MNXR110693
   Note: metabolites observed in metabolomics data (PR #156)

13. D-ribulokinase, EC 2.7.1.47
   ATP + D-ribulose <=> ADP + D-ribulose 5-phosphate + H+  (cytoplasm)
   Genes: YDR109C
   MetaNetX MNXR146238
   Note: New rxns from databases curation (PR #304)